Pathway: One carbon pool by folate - Arthrobacter sp. ATA002
KEGG pathway arta00670
Organism: Arthrobacter sp. ATA002 (Prokaryotes > Bacteria > Actinomycetota > Arthrobacter)
Derived from the reference map by orthology, which does not show that the pathway is active here.
Only part of this genome's gene assignments is listed here.
Class: Metabolism > Metabolism of cofactors and vitamins

## Methionine degradation (module M00035, partly present)
1) L-Methionine => S-Adenosyl-L-methionine. Orthophosphate + Diphosphate + S-Adenosyl-L-methionine <=> ATP + L-Methionine + H2O (R00177, EC 2.5.1.6). Catalysed by S-adenosylmethionine synthetase: metK (OL239_08605).
2) S-Adenosyl-L-methionine => S-Adenosyl-L-homocysteine. S-Adenosyl-L-methionine + DNA cytosine <=> S-Adenosyl-L-homocysteine + 5-Methylcytosine in DNA (R04858, EC 2.1.1.37). Catalysed by DNA (cytosine-5)-methyltransferase 1: dcm (OL239_16790).
3) S-Adenosyl-L-homocysteine => L-Homocysteine. S-Adenosyl-L-homocysteine + H2O <=> Adenosine + L-Homocysteine (R00192, EC 3.13.2.1). Catalysed by adenosylhomocysteinase: ahcY (OL239_15205).
4) L-Serine + L-Homocysteine => L-Cystathionine. Reaction R01290.

## Further reactions
- Tetrahydrofolate <=> 5,10-Methylenetetrahydrofolate. [Protein]-S8-aminomethyldihydrolipoyllysine + Tetrahydrofolate <=> Dihydrolipoylprotein + 5,10-Methylenetetrahydrofolate + Ammonia (R04125, EC 2.1.2.10). Catalysed by glycine cleavage system T protein (aminomethyltransferase): gcvT (OL239_01965).
- 5,10-Methenyltetrahydrofolate => Folinic acid. Folinic acid <=> 5,10-Methenyltetrahydrofolate + H2O (R02300, EC 2.1.2.10). Catalysed by glycine cleavage system T protein (aminomethyltransferase): gcvT.
- 5,10-Methenyltetrahydrofolate => Tetrahydrofolate. 5'-Phosphoribosylglycinamide + 5,10-Methenyltetrahydrofolate + H2O <=> 5'-Phosphoribosyl-N-formylglycinamide + Tetrahydrofolate (R04326, EC 2.1.2.2). Catalysed by phosphoribosylglycinamide formyltransferase 1: purN (OL239_15705).
- 10-Formyltetrahydrofolate => Tetrahydrofolate. 10-Formyltetrahydrofolate + H2O <=> Formate + Tetrahydrofolate (R00944, EC 3.5.1.10). Catalysed by formyltetrahydrofolate deformylase: purU (OL239_15640).
- 10-Formyltetrahydrofolate <=> Tetrahydrofolate. 10-Formyltetrahydrofolate + 5'-Phosphoribosylglycinamide <=> Tetrahydrofolate + 5'-Phosphoribosyl-N-formylglycinamide (R04325, EC 2.1.2.2). Catalysed by phosphoribosylglycinamide formyltransferase 1: purN.
- 10-Formyltetrahydrofolate <=> Tetrahydrofolate. 10-Formyltetrahydrofolate + 1-(5'-Phosphoribosyl)-5-amino-4-imidazolecarboxamide <=> Tetrahydrofolate + 1-(5'-Phosphoribosyl)-5-formamido-4-imidazolecarboxamide (R04560, EC 2.1.2.3). Catalysed by phosphoribosylaminoimidazolecarboxamide formyltransferase / IMP cyclohydrolase: purH (OL239_15690).

## Other genes on the map
- lpdA (OL239_13010): dihydrolipoyl dehydrogenase [K00382; EC 1.8.1.4]
- gcvH (OL239_01970): glycine cleavage system H protein [K02437]
